Riboflavin metabolism in an organism or community that the file does not name
Subsystem of SRR9205925.asm1 (Gibbons-Lab/2021_microbiome_course_data), a genome-scale metabolic model of an organism or community that the file does not name. It holds 3 reactions and 4 genes.
The model file names no subsystems; reactions are grouped by the subsystem or pathway that their identifiers have in BiGG, VMH, KEGG or MetaCyc, so a group may be only a fragment of its pathway.

1. Acid phosphatase (FMN) (ACP1_FMN), EC 3.1.3.102, 3.1.3.2
   FMN C17H19N4O9P + H2O → Phosphate + Riboflavin C17H20N4O6  (cytosol)
   Genes: k141_127_7 or k141_64_13
   Rhea 35587, 35588; KEGG R00548; MetaNetX MNXR95393

2. GTP cyclohydrolase II (GTPCII)
   GTP + 3 H2O → 2 5 Diamino 6 hydroxy 4 5 phosphoribosylamino pyrimidine + Formate + 2 H+ + Diphosphate  (cytosol)
   Genes: k141_47_10
   MetaNetX MNXR100454

3. Diaminohydroxyphosphoribosylaminopyrimidine deaminase (DHPPDA)
   2 5 Diamino 6 hydroxy 4 5 phosphoribosylamino pyrimidine + H2O + H+ → 5-Amino-6-(5'-phosphoribosylamino)uracil + Ammonium  (cytosol)
   Genes: k141_128_24
   MetaNetX MNXR97430

Genes: k141_127_7, k141_64_13, k141_128_24, k141_47_10